119857.297 (emmamglass/PATHGENN): Toluene degradation
Organism: Francisella tularensis subsp. holarctica
4 reactions and 4 genes.
The model file names no subsystems; reactions are grouped by the subsystem or pathway that their identifiers have in BiGG, VMH, KEGG or MetaCyc, so a group may be only a fragment of its pathway.
Identifiers like gms:SOIL9_38760 are KEGG genes, often of other species, which seem to stand in for this genome's matching genes.

- 4-Methylmuconolactone => H+ + 3-Methyl-cis,cis-muconate in the cytosol. 4-Methylmuconolactone lyase (decyclizing) (EC 5.5.1.1, 5.5.1.7), encoded by gms:SOIL9_38760 or rgi:RGI145_20855.
- 3-Methyl-cis,cis-muconate + H+ <=> 3-Methylmuconolactone in the cytosol. muconate cycloisomerase (EC 5.5.1.1), encoded by gms:SOIL9_38760 or rgi:RGI145_20855.
- 2-Chloro-5-methyl-cis-dienelactone + H2O <=> 2-Chloro-5-methylmaleylacetate + H+ in the cytosol. Dienelactone Hydrolase (EC 3.1.1.45), encoded by aba:Acid345_2787 or xba:C7S18_18470.
- 3-Chloro-2-methylmaleylacetate + H+ => 3-Chloro-2-methyldienelactone + H2O in the cytosol. Dienelactone Hydrolase (EC 3.1.1.45), encoded by aba:Acid345_2787 or xba:C7S18_18470.

Genes: gms:SOIL9_38760, rgi:RGI145_20855, aba:Acid345_2787, xba:C7S18_18470